Glycerophospholipid metabolism in Armatimonadetes bacterium UBA5352
Subsystem of 1953132.0 (lanl/friendlyNets), a genome-scale metabolic model of Armatimonadetes bacterium UBA5352. It holds 4 reactions and 3 genes.
The model file names no subsystems; reactions are grouped by the subsystem or pathway that their identifiers have in BiGG, VMH, KEGG or MetaCyc, so a group may be only a fragment of its pathway.

1. sn-Glycero-3-phosphocholine glycerophosphohydrolase, EC 3.1.4.2, 3.1.4.46
   Glycerophosphocholine + H2O → Choline + H+ + Glycerol-3-phosphate  (cytosol)
   Genes: MCX8052700.1

2. sn-Glycerol-3-phosphate:NADP+ 2-oxidoreductase, EC 1.1.1.94
   NADP + Glycerol-3-phosphate ⇌ NADPH + H+ + Glycerone-phosphate  (cytosol)
   Genes: MCX8053113.1 or MCX8053316.1

3. sn-Glycerol-3-phosphate:NAD+ 2-oxidoreductase, EC 1.1.1.8, 1.1.1.94
   NAD + Glycerol-3-phosphate ⇌ NADH + H+ + Glycerone-phosphate  (cytosol)
   Genes: MCX8053113.1 or MCX8053316.1

4. sn-Glycero-3-phosphoethanolamine glycerophosphohydrolase, EC 3.1.4.2, 3.1.4.46
   Glycerophosphoethanolamine + H2O → Aminoethanol + H+ + Glycerol-3-phosphate  (cytosol)
   Genes: MCX8052700.1